Pathway: Polyketide sugar unit biosynthesis - Thermococcus sp. AM4
KEGG pathway tha00523
Organism: Thermococcus sp. AM4 (Prokaryotes > Archaea > Methanobacteriota > Thermococcus)
Derived from the reference map by orthology, which does not show that the pathway is active here.
Class: Metabolism > Metabolism of terpenoids and polyketides

dTDP-L-Rha biosynthesis, Glc-1P => dTDP-L-Rha (module M00793, complete in this genome)
(1) D-Glucose 1-phosphate => dTDP-glucose. dTTP + D-Glucose 1-phosphate <=> Diphosphate + dTDP-glucose (R02328, EC 2.7.7.24). Catalysed by glucose-1-phosphate thymidylyltransferase: TAM4_181, TAM4_299; UDP-N-acetylglucosamine diphosphorylase / glucose-1-phosphate thymidylyltransferase / UDP-N-acetylgalactosamine diphosphorylase / glucosamine-1-phosphate N-acetyltransferase / galactosamine-1-phosphate N-acetyltransferase: TAM4_697.
(2) dTDP-glucose => dTDP-4-oxo-6-deoxy-D-glucose. dTDP-glucose <=> dTDP-4-oxo-6-deoxy-D-glucose + H2O (R06513, EC 4.2.1.46). Catalysed by dTDP-glucose 4,6-dehydratase: TAM4_102.
(3) dTDP-4-oxo-6-deoxy-D-glucose <=> dTDP-4-dehydro-beta-L-rhamnose (R06514, EC 5.1.3.13). Catalysed by dTDP-4-dehydrorhamnose 3,5-epimerase: TAM4_26.
(4) dTDP-4-dehydro-beta-L-rhamnose => dTDP-L-rhamnose. dTDP-L-rhamnose + NADP+ <=> dTDP-4-dehydro-beta-L-rhamnose + NADPH + H+ (R02777, EC 1.1.1.133). Catalysed by dTDP-4-dehydrorhamnose reductase: TAM4_308.

Modules complete in this genome
  dTDP-L-Rha biosynthesis, Glc-1P => dTDP-L-Rha (M00793)
